modelSCE_EST (edkerk/pcSecYeastSpecies): Reactions with no subsystem (part 64 of 132)
Organism: Saccharomyces cerevisiae S288C
21264 reactions and 874 genes.

12272. fatty-acid--CoA ligase (tetradecanoate), ER membrane (r_2195_1_rvs)
   myristoyl-CoA + AMP + diphosphate -> CoA + ATP + myristate  (endoplasmic reticulum membrane)
   Genes: FAA4

12273. fatty-acid--CoA ligase (tetradecanoate), ER membrane (r_2195_1_fwd)
   CoA + ATP + myristate -> myristoyl-CoA + AMP + diphosphate  (endoplasmic reticulum membrane)
   Genes: FAA4

12274. fatty-acid--CoA ligase (tetradecanoate), ER membrane (r_2195_2_rvs)
   myristoyl-CoA + AMP + diphosphate -> CoA + ATP + myristate  (endoplasmic reticulum membrane)
   Genes: FAA1

12275. fatty-acid--CoA ligase (tetradecanoate), ER membrane (r_2195_2_fwd)
   CoA + ATP + myristate -> myristoyl-CoA + AMP + diphosphate  (endoplasmic reticulum membrane)
   Genes: FAA1

12276. fatty-acid--CoA ligase (dodecanoate), ER membrane (r_2194_fwd)
   CoA + ATP + laurate -> lauroyl-CoA + AMP + diphosphate  (endoplasmic reticulum membrane)
   Genes: FAA1

12277. fatty-acid--CoA ligase (dodecanoate), ER membrane (r_2194_rvs)
   lauroyl-CoA + AMP + diphosphate -> CoA + ATP + laurate  (endoplasmic reticulum membrane)
   Genes: FAA1

12278. fatty-acid--CoA ligase (dodecanoate), lipid particle (r_2200_fwd)
   CoA + ATP + laurate -> diphosphate + AMP + lauroyl-CoA  (lipid particle)
   Genes: FAA1

12279. fatty-acid--CoA ligase (dodecanoate), lipid particle (r_2200_rvs)
   diphosphate + AMP + lauroyl-CoA -> CoA + ATP + laurate  (lipid particle)
   Genes: FAA1

12280. fatty-acid--CoA ligase (tetradecanoate), lipid particle (r_2201_1_fwd)
   CoA + ATP + myristate -> diphosphate + AMP + myristoyl-CoA  (lipid particle)
   Genes: FAA4

12281. fatty-acid--CoA ligase (tetradecanoate), lipid particle (r_2201_1_rvs)
   diphosphate + AMP + myristoyl-CoA -> CoA + ATP + myristate  (lipid particle)
   Genes: FAA4

12282. fatty-acid--CoA ligase (tetradecanoate), lipid particle (r_2201_2_fwd)
   CoA + ATP + myristate -> diphosphate + AMP + myristoyl-CoA  (lipid particle)
   Genes: FAA1

12283. fatty-acid--CoA ligase (tetradecanoate), lipid particle (r_2201_2_rvs)
   diphosphate + AMP + myristoyl-CoA -> CoA + ATP + myristate  (lipid particle)
   Genes: FAA1

12284. fatty-acid--CoA ligase (hexadecenoate), peroxisome (r_2206_fwd)
   CoA + ATP + palmitoleate -> AMP + diphosphate + palmitoleoyl-CoA(4-)  (peroxisome)
   Genes: FAA2

12285. fatty-acid--CoA ligase (hexadecenoate), peroxisome (r_2206_rvs)
   AMP + diphosphate + palmitoleoyl-CoA(4-) -> CoA + ATP + palmitoleate  (peroxisome)
   Genes: FAA2

12286. peroxisomal acyl-CoA thioesterase (16:1) (r_2234)
   H2O + palmitoleoyl-CoA(4-) -> H+ + CoA + palmitoleate  (peroxisome)
   Genes: TES1

12287. acyl-CoA oxidase (palmitoleoyl-CoA) (r_2242)
   oxygen + palmitoleoyl-CoA(4-) -> hydrogen peroxide + trans-2,cis-9-hexadecadienoyl-CoA  (peroxisome)
   Genes: POX1

12288. 2-enoyl-CoA hydratase (3-hydroxy-cis-hexadec-9-enoyl-CoA) (r_2260)
   H2O + trans-2,cis-9-hexadecadienoyl-CoA -> (R)-3-hydroxy-cis-hexadec-9-enoyl-CoA  (peroxisome)
   Genes: FOX2

12289. 3-hydroxyacyl-CoA dehydrogenase (3-oxo-cis-hexadec-9-enoyl-CoA) (r_2277)
   NAD + (R)-3-hydroxy-cis-hexadec-9-enoyl-CoA -> H+ + NADH + 3-oxo-cis-hexadec-9-enoyl-CoA  (peroxisome)
   Genes: FOX2

12290. acetyl-CoA C-acyltransferase (cis-tetradec-7-enoyl-CoA) (r_2289)
   CoA + 3-oxo-cis-hexadec-9-enoyl-CoA -> acetyl-CoA + cis-tetradec-7-enoyl-CoA  (peroxisome)
   Genes: POT1

12291. acyl-CoA oxidase (cis-tetradec-7-enoyl-CoA) (r_2243)
   oxygen + cis-tetradec-7-enoyl-CoA -> hydrogen peroxide + trans-2,cis-7-tetradecadienoyl-CoA  (peroxisome)
   Genes: POX1

12292. 2-enoyl-CoA hydratase (3-hydroxy-cis-tetradec-7-enoyl-CoA) (r_2261)
   H2O + trans-2,cis-7-tetradecadienoyl-CoA -> (R)-3-hydroxy-cis-tetradec-7-enoyl-CoA  (peroxisome)
   Genes: FOX2

12293. 3-hydroxyacyl-CoA dehydrogenase (3-oxo-cis-tetradec-7-enoyl-CoA) (r_2278)
   NAD + (R)-3-hydroxy-cis-tetradec-7-enoyl-CoA -> H+ + NADH + 3-oxo-cis-tetradec-7-enoyl-CoA  (peroxisome)
   Genes: FOX2

12294. acetyl-CoA C-acyltransferase (cis-dodec-5-enoyl-CoA) (r_2290)
   CoA + 3-oxo-cis-tetradec-7-enoyl-CoA -> acetyl-CoA + cis-dodec-5-enoyl-CoA  (peroxisome)
   Genes: POT1

12295. acyl-CoA oxidase (cis-dodec-5-enoyl-CoA) (r_2244)
   oxygen + cis-dodec-5-enoyl-CoA -> hydrogen peroxide + trans-2,cis-5-dodecadienoyl-CoA  (peroxisome)
   Genes: POX1

12296. 2-enoyl-CoA hydratase (3-hydroxy-cis-dodec-5-enoyl-CoA) (r_2262)
   H2O + trans-2,cis-5-dodecadienoyl-CoA -> (R)-3-hydroxy-cis-dodec-5-enoyl-CoA  (peroxisome)
   Genes: FOX2

12297. 3-hydroxyacyl-CoA dehydrogenase (3-oxo-cis-dodec-5-enoyl-CoA) (r_2279)
   NAD + (R)-3-hydroxy-cis-dodec-5-enoyl-CoA -> H+ + NADH + 3-oxo-cis-dodec-5-enoyl-CoA  (peroxisome)
   Genes: FOX2

12298. acetyl-CoA C-acyltransferase (cis-dec-3-enoyl-CoA) (r_2291)
   CoA + 3-oxo-cis-dodec-5-enoyl-CoA -> acetyl-CoA + cis-dec-3-enoyl-CoA  (peroxisome)
   Genes: POT1

12299. delta3,delta2-enoyl-CoA isomerase (cis-dec-3-enoyl-CoA) (r_2295)
   cis-dec-3-enoyl-CoA -> trans-dec-2-enoyl-CoA  (peroxisome)
   Genes: ECI1

12300. delta3,delta2-enoyl-CoA isomerase (trans-2,cis-5-dodecadienoyl-CoA) (r_2296)
   trans-2,cis-5-dodecadienoyl-CoA -> trans-3,cis-5-dodecadienoyl-CoA  (peroxisome)
   Genes: ECI1

12301. delta(3,5)-delta(2,4)-dienoyl-CoA isomerase (trans-3,cis-5-dodecadienoyl-CoA) (r_2301)
   trans-3,cis-5-dodecadienoyl-CoA -> trans-2,trans-4-dodecadienoyl-CoA  (peroxisome)
   Genes: DCI1

12302. 2,4-dienoyl-CoA reductase (trans-2,trans-4-dodecadienoyl-CoA) (r_2303)
   H+ + NADPH + trans-2,trans-4-dodecadienoyl-CoA -> NADP(+) + trans-dodec-3-enoyl-CoA  (peroxisome)
   Genes: SPS19

12303. delta3,delta2-enoyl-CoA isomerase (trans-dodec-3-enoyl-CoA) (r_2297)
   trans-dodec-3-enoyl-CoA -> trans-dodec-2-enoyl-CoA  (peroxisome)
   Genes: ECI1

12304. fatty-acid--CoA ligase (octadecenoate), peroxisome (r_2208_fwd)
   CoA + ATP + oleate -> AMP + diphosphate + oleoyl-CoA  (peroxisome)
   Genes: FAA2

12305. fatty-acid--CoA ligase (octadecenoate), peroxisome (r_2208_rvs)
   AMP + diphosphate + oleoyl-CoA -> CoA + ATP + oleate  (peroxisome)
   Genes: FAA2

12306. peroxisomal acyl-CoA thioesterase (18:1) (r_2235)
   H2O + oleoyl-CoA -> H+ + CoA + oleate  (peroxisome)
   Genes: TES1

12307. acyl-CoA oxidase (oleoyl-CoA) (r_2245)
   oxygen + oleoyl-CoA -> hydrogen peroxide + trans-2,cis-9-octadecadienoyl-CoA  (peroxisome)
   Genes: POX1

12308. 2-enoyl-CoA hydratase (3-hydroxy-cis-octadec-9-enoyl-CoA) (r_2263)
   H2O + trans-2,cis-9-octadecadienoyl-CoA -> (R)-3-hydroxy-cis-octadec-9-enoyl-CoA  (peroxisome)
   Genes: FOX2

12309. 3-hydroxyacyl-CoA dehydrogenase (3-oxo-cis-octadec-9-enoyl-CoA) (r_2280)
   NAD + (R)-3-hydroxy-cis-octadec-9-enoyl-CoA -> H+ + NADH + 3-oxo-cis-octadec-9-enoyl-CoA  (peroxisome)
   Genes: FOX2

12310. acetyl-CoA C-acyltransferase (cis-hexadec-7-enoyl-CoA) (r_2292)
   CoA + 3-oxo-cis-octadec-9-enoyl-CoA -> acetyl-CoA + cis-hexadec-7-enoyl-CoA  (peroxisome)
   Genes: POT1

12311. acyl-CoA oxidase (cis-hexadec-7-enoyl-CoA) (r_2246)
   oxygen + cis-hexadec-7-enoyl-CoA -> hydrogen peroxide + trans-2,cis-7-hexadecadienoyl-CoA  (peroxisome)
   Genes: POX1

12312. 2-enoyl-CoA hydratase (3-hydroxy-cis-hexadec-7-enoyl-CoA) (r_2264)
   H2O + trans-2,cis-7-hexadecadienoyl-CoA -> (R)-3-hydroxy-cis-hexadec-7-enoyl-CoA  (peroxisome)
   Genes: FOX2

12313. 3-hydroxyacyl-CoA dehydrogenase (3-oxo-cis-hexadec-7-enoyl-CoA) (r_2281)
   NAD + (R)-3-hydroxy-cis-hexadec-7-enoyl-CoA -> H+ + NADH + 3-oxo-cis-hexadec-7-enoyl-CoA  (peroxisome)
   Genes: FOX2

12314. acetyl-CoA C-acyltransferase (cis-tetradec-5-enoyl-CoA) (r_2293)
   CoA + 3-oxo-cis-hexadec-7-enoyl-CoA -> acetyl-CoA + cis-tetradec-5-enoyl-CoA  (peroxisome)
   Genes: POT1

12315. acyl-CoA oxidase (cis-tetradec-5-enoyl-CoA) (r_2247)
   oxygen + cis-tetradec-5-enoyl-CoA -> hydrogen peroxide + trans-2,cis-5-tetradecadienoyl-CoA  (peroxisome)
   Genes: POX1

12316. 2-enoyl-CoA hydratase (3-hydroxy-cis-tetradec-5-enoyl-CoA) (r_2265)
   H2O + trans-2,cis-5-tetradecadienoyl-CoA -> (R)-3-hydroxy-cis-tetradec-5-enoyl-CoA  (peroxisome)
   Genes: FOX2

12317. 3-hydroxyacyl-CoA dehydrogenase (3-oxo-cis-tetradec-5-enoyl-CoA) (r_2282)
   NAD + (R)-3-hydroxy-cis-tetradec-5-enoyl-CoA -> H+ + NADH + 3-oxo-cis-tetradec-5-enoyl-CoA  (peroxisome)
   Genes: FOX2

12318. acetyl-CoA C-acyltransferase (cis-dodec-3-enoyl-CoA) (r_2294)
   CoA + 3-oxo-cis-tetradec-5-enoyl-CoA -> acetyl-CoA + cis-dodec-3-enoyl-CoA  (peroxisome)
   Genes: POT1

12319. delta3,delta2-enoyl-CoA isomerase (cis-dodec-3-enoyl-CoA) (r_2298)
   cis-dodec-3-enoyl-CoA -> trans-dodec-2-enoyl-CoA  (peroxisome)
   Genes: ECI1

12320. delta3,delta2-enoyl-CoA isomerase (trans-2,cis-5-tetradecadienoyl-CoA) (r_2299)
   trans-2,cis-5-tetradecadienoyl-CoA -> trans-3,cis-5-tetradecadienoyl-CoA  (peroxisome)
   Genes: ECI1

12321. delta(3,5)-delta(2,4)-dienoyl-CoA isomerase (trans-3,cis-5-tetradecadienoyl-CoA) (r_2302)
   trans-3,cis-5-tetradecadienoyl-CoA -> trans-2,trans-4-tetradecadienoyl-CoA  (peroxisome)
   Genes: DCI1

12322. 2,4-dienoyl-CoA reductase (trans-2,trans-4-tetradecadienoyl-CoA) (r_2304)
   H+ + NADPH + trans-2,trans-4-tetradecadienoyl-CoA -> NADP(+) + trans-tetradec-3-enoyl-CoA  (peroxisome)
   Genes: SPS19

12323. delta3,delta2-enoyl-CoA isomerase (trans-tetradec-3-enoyl-CoA) (r_2300)
   trans-tetradec-3-enoyl-CoA -> trans-tetradec-2-enoyl-CoA  (peroxisome)
   Genes: ECI1

12324. fatty-acid--CoA ligase (arachidate), cell envelope (r_2209_fwd)
   ATP + CoA + arachidate -> AMP + diphosphate + icosanoyl-CoA  (cell envelope)
   Genes: FAA3

12325. fatty-acid--CoA ligase (arachidate), cell envelope (r_2209_rvs)
   AMP + diphosphate + icosanoyl-CoA -> ATP + CoA + arachidate  (cell envelope)
   Genes: FAA3

12326. fatty-acid--CoA ligase (behenate), cell envelope (r_2210_fwd)
   ATP + CoA + behenate -> AMP + diphosphate + docosanoyl-CoA  (cell envelope)
   Genes: FAA3

12327. fatty-acid--CoA ligase (behenate), cell envelope (r_2210_rvs)
   AMP + diphosphate + docosanoyl-CoA -> ATP + CoA + behenate  (cell envelope)
   Genes: FAA3

12328. fatty-acid--CoA ligase (lignoceric acid), cell envelope (r_2211_fwd)
   ATP + CoA + lignoceric acid -> AMP + diphosphate + tetracosanoyl-CoA  (cell envelope)
   Genes: FAA3

12329. fatty-acid--CoA ligase (lignoceric acid), cell envelope (r_2211_rvs)
   AMP + diphosphate + tetracosanoyl-CoA -> ATP + CoA + lignoceric acid  (cell envelope)
   Genes: FAA3

12330. fatty-acid--CoA ligase (cerotic acid), cell envelope (r_2212_fwd)
   ATP + CoA + cerotic acid -> AMP + diphosphate + hexacosanoyl-CoA  (cell envelope)
   Genes: FAA3

12331. fatty-acid--CoA ligase (cerotic acid), cell envelope (r_2212_rvs)
   AMP + diphosphate + hexacosanoyl-CoA -> ATP + CoA + cerotic acid  (cell envelope)
   Genes: FAA3

12332. fatty-acid--CoA ligase (behenate), lipid particle (r_2216_fwd)
   CoA + ATP + behenate -> diphosphate + AMP + docosanoyl-CoA  (lipid particle)
   Genes: FAT1

12333. fatty-acid--CoA ligase (behenate), lipid particle (r_2216_rvs)
   diphosphate + AMP + docosanoyl-CoA -> CoA + ATP + behenate  (lipid particle)
   Genes: FAT1

12334. fatty-acid--CoA ligase (lignoceric acid), lipid particle (r_2217_fwd)
   CoA + ATP + lignoceric acid -> diphosphate + AMP + tetracosanoyl-CoA  (lipid particle)
   Genes: FAT1

12335. fatty-acid--CoA ligase (lignoceric acid), lipid particle (r_2217_rvs)
   diphosphate + AMP + tetracosanoyl-CoA -> CoA + ATP + lignoceric acid  (lipid particle)
   Genes: FAT1

12336. PA phosphatase (1-16:0, 2-16:1), vacuolar membrane (r_2352)
   phosphatidate (1-16:0, 2-16:1) + H2O -> phosphate + diglyceride (1-16:0, 2-16:1)  (vacuolar membrane)
   Genes: DPP1

12337. PA phosphatase (1-16:0, 2-18:1), vacuolar membrane (r_2353)
   H2O + phosphatidate (1-16:0, 2-18:1) -> phosphate + diglyceride (1-16:0, 2-18:1)  (vacuolar membrane)
   Genes: DPP1

12338. PA phosphatase (1-16:1, 2-16:1), vacuolar membrane (r_2354)
   H2O + phosphatidate (1-16:1, 2-16:1) -> phosphate + diglyceride (1-16:1, 2-16:1)  (vacuolar membrane)
   Genes: DPP1

12339. PA phosphatase (1-16:1, 2-18:1), vacuolar membrane (r_2355)
   H2O + phosphatidate (1-16:1, 2-18:1) -> phosphate + diglyceride (1-16:1, 2-18:1)  (vacuolar membrane)
   Genes: DPP1

12340. PA phosphatase (1-18:0, 2-16:1), vacuolar membrane (r_2356)
   H2O + phosphatidate (1-18:0, 2-16:1) -> phosphate + diglyceride (1-18:0, 2-16:1)  (vacuolar membrane)
   Genes: DPP1

12341. PA phosphatase (1-18:0, 2-18:1), vacuolar membrane (r_2357)
   H2O + phosphatidate (1-18:0, 2-18:1) -> phosphate + diglyceride (1-18:0, 2-18:1)  (vacuolar membrane)
   Genes: DPP1

12342. PA phosphatase (1-18:1, 2-16:1), vacuolar membrane (r_2358)
   H2O + phosphatidate (1-18:1, 2-16:1) -> phosphate + diglyceride (1-18:1, 2-16:1)  (vacuolar membrane)
   Genes: DPP1

12343. PA phosphatase (1-18:1, 2-18:1), vacuolar membrane (r_2359)
   H2O + phosphatidate (1-18:1, 2-18:1) -> phosphate + diglyceride (1-18:1, 2-18:1)  (vacuolar membrane)
   Genes: DPP1

12344. PA phosphatase (1-16:0, 2-16:1), Golgi membrane (r_2360)
   phosphatidate (1-16:0, 2-16:1) + H2O -> phosphate + diglyceride (1-16:0, 2-16:1)  (Golgi membrane)
   Genes: LPP1

12345. PA phosphatase (1-16:0, 2-18:1), Golgi membrane (r_2361)
   H2O + phosphatidate (1-16:0, 2-18:1) -> phosphate + diglyceride (1-16:0, 2-18:1)  (Golgi membrane)
   Genes: LPP1

12346. PA phosphatase (1-16:1, 2-16:1), Golgi membrane (r_2362)
   H2O + phosphatidate (1-16:1, 2-16:1) -> phosphate + diglyceride (1-16:1, 2-16:1)  (Golgi membrane)
   Genes: LPP1

12347. PA phosphatase (1-16:1, 2-18:1), Golgi membrane (r_2363)
   H2O + phosphatidate (1-16:1, 2-18:1) -> phosphate + diglyceride (1-16:1, 2-18:1)  (Golgi membrane)
   Genes: LPP1

12348. PA phosphatase (1-18:0, 2-16:1), Golgi membrane (r_2364)
   H2O + phosphatidate (1-18:0, 2-16:1) -> phosphate + diglyceride (1-18:0, 2-16:1)  (Golgi membrane)
   Genes: LPP1

12349. PA phosphatase (1-18:0, 2-18:1), Golgi membrane (r_2365)
   H2O + phosphatidate (1-18:0, 2-18:1) -> phosphate + diglyceride (1-18:0, 2-18:1)  (Golgi membrane)
   Genes: LPP1

12350. PA phosphatase (1-18:1, 2-16:1), Golgi membrane (r_2366)
   H2O + phosphatidate (1-18:1, 2-16:1) -> phosphate + diglyceride (1-18:1, 2-16:1)  (Golgi membrane)
   Genes: LPP1

12351. PA phosphatase (1-18:1, 2-18:1), Golgi membrane (r_2367)
   H2O + phosphatidate (1-18:1, 2-18:1) -> phosphate + diglyceride (1-18:1, 2-18:1)  (Golgi membrane)
   Genes: LPP1

12352. CDP-diacylglycerol synthase (1-16:0, 2-16:1), mitochondrial membrane (r_2440_fwd)
   phosphatidate (1-16:0, 2-16:1) + CTP + H+ -> diphosphate + CDP-diacylglycerol (1-16:0, 2-16:1)  (mitochondrial membrane)
   Genes: CDS1

12353. CDP-diacylglycerol synthase (1-16:0, 2-16:1), mitochondrial membrane (r_2440_rvs)
   diphosphate + CDP-diacylglycerol (1-16:0, 2-16:1) -> phosphatidate (1-16:0, 2-16:1) + CTP + H+  (mitochondrial membrane)
   Genes: CDS1

12354. CDP-diacylglycerol synthase (1-16:1, 2-16:1), mitochondrial membrane (r_2441_fwd)
   CTP + H+ + phosphatidate (1-16:1, 2-16:1) -> diphosphate + CDP-diacylglycerol (1-16:1, 2-16:1)  (mitochondrial membrane)
   Genes: CDS1

12355. CDP-diacylglycerol synthase (1-16:1, 2-16:1), mitochondrial membrane (r_2441_rvs)
   diphosphate + CDP-diacylglycerol (1-16:1, 2-16:1) -> CTP + H+ + phosphatidate (1-16:1, 2-16:1)  (mitochondrial membrane)
   Genes: CDS1

12356. CDP-diacylglycerol synthase (1-18:0, 2-16:1), mitochondrial membrane (r_2442_fwd)
   CTP + H+ + phosphatidate (1-18:0, 2-16:1) -> diphosphate + CDP-diacylglycerol (1-18:0, 2-16:1)  (mitochondrial membrane)
   Genes: CDS1

12357. CDP-diacylglycerol synthase (1-18:0, 2-16:1), mitochondrial membrane (r_2442_rvs)
   diphosphate + CDP-diacylglycerol (1-18:0, 2-16:1) -> CTP + H+ + phosphatidate (1-18:0, 2-16:1)  (mitochondrial membrane)
   Genes: CDS1

12358. CDP-diacylglycerol synthase (1-18:1, 2-16:1), mitochondrial membrane (r_2443_fwd)
   CTP + H+ + phosphatidate (1-18:1, 2-16:1) -> diphosphate + CDP-diacylglycerol (1-18:1, 2-16:1)  (mitochondrial membrane)
   Genes: CDS1

12359. CDP-diacylglycerol synthase (1-18:1, 2-16:1), mitochondrial membrane (r_2443_rvs)
   diphosphate + CDP-diacylglycerol (1-18:1, 2-16:1) -> CTP + H+ + phosphatidate (1-18:1, 2-16:1)  (mitochondrial membrane)
   Genes: CDS1

12360. CDP-diacylglycerol synthase (1-16:0, 2-18:1), mitochondrial membrane (r_2444_fwd)
   CTP + H+ + phosphatidate (1-16:0, 2-18:1) -> diphosphate + CDP-diacylglycerol (1-16:0, 2-18:1)  (mitochondrial membrane)
   Genes: CDS1

12361. CDP-diacylglycerol synthase (1-16:0, 2-18:1), mitochondrial membrane (r_2444_rvs)
   diphosphate + CDP-diacylglycerol (1-16:0, 2-18:1) -> CTP + H+ + phosphatidate (1-16:0, 2-18:1)  (mitochondrial membrane)
   Genes: CDS1

12362. CDP-diacylglycerol synthase (1-16:1, 2-18:1), mitochondrial membrane (r_2445_fwd)
   CTP + H+ + phosphatidate (1-16:1, 2-18:1) -> diphosphate + CDP-diacylglycerol (1-16:1, 2-18:1)  (mitochondrial membrane)
   Genes: CDS1

12363. CDP-diacylglycerol synthase (1-16:1, 2-18:1), mitochondrial membrane (r_2445_rvs)
   diphosphate + CDP-diacylglycerol (1-16:1, 2-18:1) -> CTP + H+ + phosphatidate (1-16:1, 2-18:1)  (mitochondrial membrane)
   Genes: CDS1

12364. phosphatidylglycerolphosphate synthase (1-16:1, 2-18:1), mitochondrial membrane (r_2541)
   CDP-diacylglycerol (1-16:1, 2-18:1) + glycerol 3-phosphate -> H+ + CMP + 3-(3-sn-phosphatidyl)-sn-glycerol 1-phosphate (1-16:1, 2-18:1)  (mitochondrial membrane)
   Genes: PGS1

12365. PGP phosphatase (1-16:1, 2-18:1), mitochondrial membrane (r_2547)
   3-(3-sn-phosphatidyl)-sn-glycerol 1-phosphate (1-16:1, 2-18:1) + H2O -> phosphate + phosphatidylglycerol (1-16:1, 2-18:1)  (mitochondrial membrane)
   Genes: GEP4

12366. CL synthase (1-16:0, 2-16:1, 3-16:1, 4-18:1), mitochondrial membrane (r_2553)
   CDP-diacylglycerol (1-16:0, 2-16:1) + phosphatidylglycerol (1-16:1, 2-18:1) -> H+ + CMP + cardiolipin (1-16:0, 2-16:1, 3-16:1, 4-18:1)  (mitochondrial membrane)
   Genes: CRD1

12367. CL (1-16:0, 2-16:1, 3-16:1, 4-18:1) phospholipase (1-position), mitochondrial membrane (r_2589)
   H2O + cardiolipin (1-16:0, 2-16:1, 3-16:1, 4-18:1) -> H+ + palmitate + monolysocardiolipin (2-16:1, 3-16:1, 4-18:1)  (mitochondrial membrane)
   Genes: CLD1

12368. MLCL (2-16:1, 3-16:1, 4-18:1):PC (1-16:0, 2-16:1) acyltransferase, mitochondrial membrane (r_2660_fwd)
   monolysocardiolipin (2-16:1, 3-16:1, 4-18:1) + phosphatidylcholine (1-16:0, 2-16:1) -> cardiolipin (1-16:1, 2-16:1, 3-16:1, 4-18:1) + 1-acylglycerophosphocholine (16:0)  (mitochondrial membrane)
   Genes: TAZ1

12369. MLCL (2-16:1, 3-16:1, 4-18:1):PC (1-16:0, 2-16:1) acyltransferase, mitochondrial membrane (r_2660_rvs)
   cardiolipin (1-16:1, 2-16:1, 3-16:1, 4-18:1) + 1-acylglycerophosphocholine (16:0) -> monolysocardiolipin (2-16:1, 3-16:1, 4-18:1) + phosphatidylcholine (1-16:0, 2-16:1)  (mitochondrial membrane)
   Genes: TAZ1

12370. MLCL (2-16:1, 3-16:1, 4-18:1):PC (1-16:1, 2-16:1) acyltransferase, mitochondrial membrane (r_2661_fwd)
   monolysocardiolipin (2-16:1, 3-16:1, 4-18:1) + phosphatidylcholine (1-16:1, 2-16:1) -> cardiolipin (1-16:1, 2-16:1, 3-16:1, 4-18:1) + 1-acylglycerophosphocholine (16:1)  (mitochondrial membrane)
   Genes: TAZ1

12371. MLCL (2-16:1, 3-16:1, 4-18:1):PC (1-16:1, 2-16:1) acyltransferase, mitochondrial membrane (r_2661_rvs)
   cardiolipin (1-16:1, 2-16:1, 3-16:1, 4-18:1) + 1-acylglycerophosphocholine (16:1) -> monolysocardiolipin (2-16:1, 3-16:1, 4-18:1) + phosphatidylcholine (1-16:1, 2-16:1)  (mitochondrial membrane)
   Genes: TAZ1

12372. MLCL (2-16:1, 3-16:1, 4-18:1):PC (1-18:0, 2-16:1) acyltransferase, mitochondrial membrane (r_2662_fwd)
   monolysocardiolipin (2-16:1, 3-16:1, 4-18:1) + phosphatidylcholine (1-18:0, 2-16:1) -> cardiolipin (1-16:1, 2-16:1, 3-16:1, 4-18:1) + 1-acylglycerophosphocholine (18:0)  (mitochondrial membrane)
   Genes: TAZ1

12373. MLCL (2-16:1, 3-16:1, 4-18:1):PC (1-18:0, 2-16:1) acyltransferase, mitochondrial membrane (r_2662_rvs)
   cardiolipin (1-16:1, 2-16:1, 3-16:1, 4-18:1) + 1-acylglycerophosphocholine (18:0) -> monolysocardiolipin (2-16:1, 3-16:1, 4-18:1) + phosphatidylcholine (1-18:0, 2-16:1)  (mitochondrial membrane)
   Genes: TAZ1

12374. MLCL (2-16:1, 3-16:1, 4-18:1):PC (1-18:1, 2-16:1) acyltransferase, mitochondrial membrane (r_2663_fwd)
   monolysocardiolipin (2-16:1, 3-16:1, 4-18:1) + phosphatidylcholine (1-18:1, 2-16:1) -> cardiolipin (1-16:1, 2-16:1, 3-16:1, 4-18:1) + 1-acylglycerophosphocholine (18:1)  (mitochondrial membrane)
   Genes: TAZ1

12375. MLCL (2-16:1, 3-16:1, 4-18:1):PC (1-18:1, 2-16:1) acyltransferase, mitochondrial membrane (r_2663_rvs)
   cardiolipin (1-16:1, 2-16:1, 3-16:1, 4-18:1) + 1-acylglycerophosphocholine (18:1) -> monolysocardiolipin (2-16:1, 3-16:1, 4-18:1) + phosphatidylcholine (1-18:1, 2-16:1)  (mitochondrial membrane)
   Genes: TAZ1

12376. MLCL (2-16:1, 3-16:1, 4-18:1):PC (1-16:0, 2-18:1) acyltransferase, mitochondrial membrane (r_2664_fwd)
   monolysocardiolipin (2-16:1, 3-16:1, 4-18:1) + phosphatidylcholine (1-16:0, 2-18:1) -> cardiolipin (1-18:1, 2-16:1, 3-16:1, 4-18:1) + 1-acylglycerophosphocholine (16:0)  (mitochondrial membrane)
   Genes: TAZ1

12377. MLCL (2-16:1, 3-16:1, 4-18:1):PC (1-16:0, 2-18:1) acyltransferase, mitochondrial membrane (r_2664_rvs)
   cardiolipin (1-18:1, 2-16:1, 3-16:1, 4-18:1) + 1-acylglycerophosphocholine (16:0) -> monolysocardiolipin (2-16:1, 3-16:1, 4-18:1) + phosphatidylcholine (1-16:0, 2-18:1)  (mitochondrial membrane)
   Genes: TAZ1

12378. MLCL (2-16:1, 3-16:1, 4-18:1):PC (1-16:1, 2-18:1) acyltransferase, mitochondrial membrane (r_2665_fwd)
   monolysocardiolipin (2-16:1, 3-16:1, 4-18:1) + phosphatidylcholine (1-16:1, 2-18:1) -> cardiolipin (1-18:1, 2-16:1, 3-16:1, 4-18:1) + 1-acylglycerophosphocholine (16:1)  (mitochondrial membrane)
   Genes: TAZ1

12379. MLCL (2-16:1, 3-16:1, 4-18:1):PC (1-16:1, 2-18:1) acyltransferase, mitochondrial membrane (r_2665_rvs)
   cardiolipin (1-18:1, 2-16:1, 3-16:1, 4-18:1) + 1-acylglycerophosphocholine (16:1) -> monolysocardiolipin (2-16:1, 3-16:1, 4-18:1) + phosphatidylcholine (1-16:1, 2-18:1)  (mitochondrial membrane)
   Genes: TAZ1

12380. MLCL (2-16:1, 3-16:1, 4-18:1):PC (1-18:0, 2-18:1) acyltransferase, mitochondrial membrane (r_2666_fwd)
   monolysocardiolipin (2-16:1, 3-16:1, 4-18:1) + phosphatidylcholine (1-18:0, 2-18:1) -> cardiolipin (1-18:1, 2-16:1, 3-16:1, 4-18:1) + 1-acylglycerophosphocholine (18:0)  (mitochondrial membrane)
   Genes: TAZ1

12381. MLCL (2-16:1, 3-16:1, 4-18:1):PC (1-18:0, 2-18:1) acyltransferase, mitochondrial membrane (r_2666_rvs)
   cardiolipin (1-18:1, 2-16:1, 3-16:1, 4-18:1) + 1-acylglycerophosphocholine (18:0) -> monolysocardiolipin (2-16:1, 3-16:1, 4-18:1) + phosphatidylcholine (1-18:0, 2-18:1)  (mitochondrial membrane)
   Genes: TAZ1

12382. MLCL (2-16:1, 3-16:1, 4-18:1):PC (1-18:1, 2-18:1) acyltransferase, mitochondrial membrane (r_2667_fwd)
   monolysocardiolipin (2-16:1, 3-16:1, 4-18:1) + phosphatidylcholine (1-18:1, 2-18:1) -> cardiolipin (1-18:1, 2-16:1, 3-16:1, 4-18:1) + 1-acylglycerophosphocholine (18:1)  (mitochondrial membrane)
   Genes: TAZ1

12383. MLCL (2-16:1, 3-16:1, 4-18:1):PC (1-18:1, 2-18:1) acyltransferase, mitochondrial membrane (r_2667_rvs)
   cardiolipin (1-18:1, 2-16:1, 3-16:1, 4-18:1) + 1-acylglycerophosphocholine (18:1) -> monolysocardiolipin (2-16:1, 3-16:1, 4-18:1) + phosphatidylcholine (1-18:1, 2-18:1)  (mitochondrial membrane)
   Genes: TAZ1

12384. MLCL (2-16:1, 3-16:0, 4-16:1):PC (1-18:1, 2-18:1) acyltransferase, mitochondrial membrane (r_2627_fwd)
   monolysocardiolipin (2-16:1, 3-16:0, 4-16:1) + phosphatidylcholine (1-18:1, 2-18:1) -> cardiolipin (1-18:1, 2-16:1, 3-16:0, 4-16:1) + 1-acylglycerophosphocholine (18:1)  (mitochondrial membrane)
   Genes: TAZ1

12385. CL (1-18:1, 2-16:1, 3-16:0, 4-16:1) phospholipase (3-position), mitochondrial membrane (r_2611)
   H2O + cardiolipin (1-18:1, 2-16:1, 3-16:0, 4-16:1) -> H+ + palmitate + monolysocardiolipin (1-18:1, 2-16:1, 4-16:1)  (mitochondrial membrane)
   Genes: CLD1

12386. MLCL (1-18:1, 2-16:1, 4-16:1):PC (1-16:0, 2-16:1) acyltransferase, mitochondrial membrane (r_2764_fwd)
   monolysocardiolipin (1-18:1, 2-16:1, 4-16:1) + phosphatidylcholine (1-16:0, 2-16:1) -> cardiolipin (1-18:1, 2-16:1, 3-16:1, 4-16:1) + 1-acylglycerophosphocholine (16:0)  (mitochondrial membrane)
   Genes: TAZ1

12387. MLCL (2-16:1, 3-16:1, 4-16:1):PC (1-16:0, 2-18:1) acyltransferase, mitochondrial membrane (r_2632_rvs)
   cardiolipin (1-18:1, 2-16:1, 3-16:1, 4-16:1) + 1-acylglycerophosphocholine (16:0) -> monolysocardiolipin (2-16:1, 3-16:1, 4-16:1) + phosphatidylcholine (1-16:0, 2-18:1)  (mitochondrial membrane)
   Genes: TAZ1

12388. MLCL (2-16:1, 3-16:1, 4-16:1):PC (1-16:0, 2-16:1) acyltransferase, mitochondrial membrane (r_2628_fwd)
   monolysocardiolipin (2-16:1, 3-16:1, 4-16:1) + phosphatidylcholine (1-16:0, 2-16:1) -> cardiolipin (1-16:1, 2-16:1, 3-16:1, 4-16:1) + 1-acylglycerophosphocholine (16:0)  (mitochondrial membrane)
   Genes: TAZ1

12389. MLCL (2-16:1, 3-16:1, 4-16:1):PC (1-16:0, 2-16:1) acyltransferase, mitochondrial membrane (r_2628_rvs)
   cardiolipin (1-16:1, 2-16:1, 3-16:1, 4-16:1) + 1-acylglycerophosphocholine (16:0) -> monolysocardiolipin (2-16:1, 3-16:1, 4-16:1) + phosphatidylcholine (1-16:0, 2-16:1)  (mitochondrial membrane)
   Genes: TAZ1

12390. MLCL (2-16:1, 3-16:1, 4-16:1):PC (1-16:1, 2-16:1) acyltransferase, mitochondrial membrane (r_2629_fwd)
   monolysocardiolipin (2-16:1, 3-16:1, 4-16:1) + phosphatidylcholine (1-16:1, 2-16:1) -> cardiolipin (1-16:1, 2-16:1, 3-16:1, 4-16:1) + 1-acylglycerophosphocholine (16:1)  (mitochondrial membrane)
   Genes: TAZ1

12391. MLCL (2-16:1, 3-16:1, 4-16:1):PC (1-16:1, 2-16:1) acyltransferase, mitochondrial membrane (r_2629_rvs)
   cardiolipin (1-16:1, 2-16:1, 3-16:1, 4-16:1) + 1-acylglycerophosphocholine (16:1) -> monolysocardiolipin (2-16:1, 3-16:1, 4-16:1) + phosphatidylcholine (1-16:1, 2-16:1)  (mitochondrial membrane)
   Genes: TAZ1

12392. MLCL (2-16:1, 3-16:1, 4-16:1):PC (1-18:0, 2-16:1) acyltransferase, mitochondrial membrane (r_2630_fwd)
   monolysocardiolipin (2-16:1, 3-16:1, 4-16:1) + phosphatidylcholine (1-18:0, 2-16:1) -> cardiolipin (1-16:1, 2-16:1, 3-16:1, 4-16:1) + 1-acylglycerophosphocholine (18:0)  (mitochondrial membrane)
   Genes: TAZ1

12393. MLCL (2-16:1, 3-16:1, 4-16:1):PC (1-18:0, 2-16:1) acyltransferase, mitochondrial membrane (r_2630_rvs)
   cardiolipin (1-16:1, 2-16:1, 3-16:1, 4-16:1) + 1-acylglycerophosphocholine (18:0) -> monolysocardiolipin (2-16:1, 3-16:1, 4-16:1) + phosphatidylcholine (1-18:0, 2-16:1)  (mitochondrial membrane)
   Genes: TAZ1

12394. MLCL (2-16:1, 3-16:1, 4-16:1):PC (1-18:1, 2-16:1) acyltransferase, mitochondrial membrane (r_2631_fwd)
   monolysocardiolipin (2-16:1, 3-16:1, 4-16:1) + phosphatidylcholine (1-18:1, 2-16:1) -> cardiolipin (1-16:1, 2-16:1, 3-16:1, 4-16:1) + 1-acylglycerophosphocholine (18:1)  (mitochondrial membrane)
   Genes: TAZ1

12395. MLCL (2-16:1, 3-16:1, 4-16:1):PC (1-18:1, 2-16:1) acyltransferase, mitochondrial membrane (r_2631_rvs)
   cardiolipin (1-16:1, 2-16:1, 3-16:1, 4-16:1) + 1-acylglycerophosphocholine (18:1) -> monolysocardiolipin (2-16:1, 3-16:1, 4-16:1) + phosphatidylcholine (1-18:1, 2-16:1)  (mitochondrial membrane)
   Genes: TAZ1

12396. MLCL (2-16:1, 3-16:1, 4-16:1):PC (1-16:0, 2-18:1) acyltransferase, mitochondrial membrane (r_2632_fwd)
   monolysocardiolipin (2-16:1, 3-16:1, 4-16:1) + phosphatidylcholine (1-16:0, 2-18:1) -> cardiolipin (1-18:1, 2-16:1, 3-16:1, 4-16:1) + 1-acylglycerophosphocholine (16:0)  (mitochondrial membrane)
   Genes: TAZ1

12397. MLCL (2-16:1, 3-16:1, 4-16:1):PC (1-16:1, 2-18:1) acyltransferase, mitochondrial membrane (r_2633_rvs)
   cardiolipin (1-18:1, 2-16:1, 3-16:1, 4-16:1) + 1-acylglycerophosphocholine (16:1) -> monolysocardiolipin (2-16:1, 3-16:1, 4-16:1) + phosphatidylcholine (1-16:1, 2-18:1)  (mitochondrial membrane)
   Genes: TAZ1

12398. MLCL (2-16:1, 3-16:1, 4-16:1):PC (1-16:1, 2-18:1) acyltransferase, mitochondrial membrane (r_2633_fwd)
   monolysocardiolipin (2-16:1, 3-16:1, 4-16:1) + phosphatidylcholine (1-16:1, 2-18:1) -> cardiolipin (1-18:1, 2-16:1, 3-16:1, 4-16:1) + 1-acylglycerophosphocholine (16:1)  (mitochondrial membrane)
   Genes: TAZ1

12399. MLCL (2-16:1, 3-16:1, 4-16:1):PC (1-18:0, 2-18:1) acyltransferase, mitochondrial membrane (r_2634_rvs)
   cardiolipin (1-18:1, 2-16:1, 3-16:1, 4-16:1) + 1-acylglycerophosphocholine (18:0) -> monolysocardiolipin (2-16:1, 3-16:1, 4-16:1) + phosphatidylcholine (1-18:0, 2-18:1)  (mitochondrial membrane)
   Genes: TAZ1

12400. MLCL (2-16:1, 3-16:1, 4-16:1):PC (1-18:0, 2-18:1) acyltransferase, mitochondrial membrane (r_2634_fwd)
   monolysocardiolipin (2-16:1, 3-16:1, 4-16:1) + phosphatidylcholine (1-18:0, 2-18:1) -> cardiolipin (1-18:1, 2-16:1, 3-16:1, 4-16:1) + 1-acylglycerophosphocholine (18:0)  (mitochondrial membrane)
   Genes: TAZ1

12401. MLCL (2-16:1, 3-16:1, 4-16:1):PC (1-18:1, 2-18:1) acyltransferase, mitochondrial membrane (r_2635_rvs)
   cardiolipin (1-18:1, 2-16:1, 3-16:1, 4-16:1) + 1-acylglycerophosphocholine (18:1) -> monolysocardiolipin (2-16:1, 3-16:1, 4-16:1) + phosphatidylcholine (1-18:1, 2-18:1)  (mitochondrial membrane)
   Genes: TAZ1

12402. MLCL (2-16:1, 3-16:1, 4-16:1):PC (1-18:1, 2-18:1) acyltransferase, mitochondrial membrane (r_2635_fwd)
   monolysocardiolipin (2-16:1, 3-16:1, 4-16:1) + phosphatidylcholine (1-18:1, 2-18:1) -> cardiolipin (1-18:1, 2-16:1, 3-16:1, 4-16:1) + 1-acylglycerophosphocholine (18:1)  (mitochondrial membrane)
   Genes: TAZ1

12403. MLCL (1-18:1, 2-16:1, 4-16:1):PC (1-16:0, 2-16:1) acyltransferase, mitochondrial membrane (r_2764_rvs)
   cardiolipin (1-18:1, 2-16:1, 3-16:1, 4-16:1) + 1-acylglycerophosphocholine (16:0) -> monolysocardiolipin (1-18:1, 2-16:1, 4-16:1) + phosphatidylcholine (1-16:0, 2-16:1)  (mitochondrial membrane)
   Genes: TAZ1

12404. MLCL (1-18:1, 2-16:1, 4-16:1):PC (1-16:1, 2-16:1) acyltransferase, mitochondrial membrane (r_2765_fwd)
   monolysocardiolipin (1-18:1, 2-16:1, 4-16:1) + phosphatidylcholine (1-16:1, 2-16:1) -> cardiolipin (1-18:1, 2-16:1, 3-16:1, 4-16:1) + 1-acylglycerophosphocholine (16:1)  (mitochondrial membrane)
   Genes: TAZ1

12405. MLCL (1-18:1, 2-16:1, 4-16:1):PC (1-16:1, 2-16:1) acyltransferase, mitochondrial membrane (r_2765_rvs)
   cardiolipin (1-18:1, 2-16:1, 3-16:1, 4-16:1) + 1-acylglycerophosphocholine (16:1) -> monolysocardiolipin (1-18:1, 2-16:1, 4-16:1) + phosphatidylcholine (1-16:1, 2-16:1)  (mitochondrial membrane)
   Genes: TAZ1

12406. MLCL (1-18:1, 2-16:1, 4-16:1):PC (1-18:0, 2-16:1) acyltransferase, mitochondrial membrane (r_2766_fwd)
   monolysocardiolipin (1-18:1, 2-16:1, 4-16:1) + phosphatidylcholine (1-18:0, 2-16:1) -> cardiolipin (1-18:1, 2-16:1, 3-16:1, 4-16:1) + 1-acylglycerophosphocholine (18:0)  (mitochondrial membrane)
   Genes: TAZ1

12407. MLCL (1-18:1, 2-16:1, 4-16:1):PC (1-18:0, 2-16:1) acyltransferase, mitochondrial membrane (r_2766_rvs)
   cardiolipin (1-18:1, 2-16:1, 3-16:1, 4-16:1) + 1-acylglycerophosphocholine (18:0) -> monolysocardiolipin (1-18:1, 2-16:1, 4-16:1) + phosphatidylcholine (1-18:0, 2-16:1)  (mitochondrial membrane)
   Genes: TAZ1

12408. MLCL (1-18:1, 2-16:1, 4-16:1):PC (1-18:1, 2-16:1) acyltransferase, mitochondrial membrane (r_2767_fwd)
   monolysocardiolipin (1-18:1, 2-16:1, 4-16:1) + phosphatidylcholine (1-18:1, 2-16:1) -> cardiolipin (1-18:1, 2-16:1, 3-16:1, 4-16:1) + 1-acylglycerophosphocholine (18:1)  (mitochondrial membrane)
   Genes: TAZ1

12409. MLCL (1-18:1, 2-16:1, 4-16:1):PC (1-18:1, 2-16:1) acyltransferase, mitochondrial membrane (r_2767_rvs)
   cardiolipin (1-18:1, 2-16:1, 3-16:1, 4-16:1) + 1-acylglycerophosphocholine (18:1) -> monolysocardiolipin (1-18:1, 2-16:1, 4-16:1) + phosphatidylcholine (1-18:1, 2-16:1)  (mitochondrial membrane)
   Genes: TAZ1

12410. MLCL (1-18:1, 2-16:1, 4-16:1):PC (1-16:0, 2-18:1) acyltransferase, mitochondrial membrane (r_2768_fwd)
   monolysocardiolipin (1-18:1, 2-16:1, 4-16:1) + phosphatidylcholine (1-16:0, 2-18:1) -> cardiolipin (1-18:1, 2-16:1, 3-18:1, 4-16:1) + 1-acylglycerophosphocholine (16:0)  (mitochondrial membrane)
   Genes: TAZ1

12411. MLCL (2-16:1, 3-18:1, 4-16:1):PC (1-16:0, 2-18:1) acyltransferase, mitochondrial membrane (r_2648_rvs)
   cardiolipin (1-18:1, 2-16:1, 3-18:1, 4-16:1) + 1-acylglycerophosphocholine (16:0) -> monolysocardiolipin (2-16:1, 3-18:1, 4-16:1) + phosphatidylcholine (1-16:0, 2-18:1)  (mitochondrial membrane)
   Genes: TAZ1

12412. MLCL (2-16:1, 3-18:1, 4-16:1):PC (1-16:0, 2-16:1) acyltransferase, mitochondrial membrane (r_2644_fwd)
   monolysocardiolipin (2-16:1, 3-18:1, 4-16:1) + phosphatidylcholine (1-16:0, 2-16:1) -> cardiolipin (1-16:1, 2-16:1, 3-18:1, 4-16:1) + 1-acylglycerophosphocholine (16:0)  (mitochondrial membrane)
   Genes: TAZ1

12413. MLCL (2-16:1, 3-18:1, 4-16:1):PC (1-16:0, 2-16:1) acyltransferase, mitochondrial membrane (r_2644_rvs)
   cardiolipin (1-16:1, 2-16:1, 3-18:1, 4-16:1) + 1-acylglycerophosphocholine (16:0) -> monolysocardiolipin (2-16:1, 3-18:1, 4-16:1) + phosphatidylcholine (1-16:0, 2-16:1)  (mitochondrial membrane)
   Genes: TAZ1

12414. MLCL (2-16:1, 3-18:1, 4-16:1):PC (1-16:1, 2-16:1) acyltransferase, mitochondrial membrane (r_2645_fwd)
   monolysocardiolipin (2-16:1, 3-18:1, 4-16:1) + phosphatidylcholine (1-16:1, 2-16:1) -> cardiolipin (1-16:1, 2-16:1, 3-18:1, 4-16:1) + 1-acylglycerophosphocholine (16:1)  (mitochondrial membrane)
   Genes: TAZ1

12415. MLCL (2-16:1, 3-18:1, 4-16:1):PC (1-16:1, 2-16:1) acyltransferase, mitochondrial membrane (r_2645_rvs)
   cardiolipin (1-16:1, 2-16:1, 3-18:1, 4-16:1) + 1-acylglycerophosphocholine (16:1) -> monolysocardiolipin (2-16:1, 3-18:1, 4-16:1) + phosphatidylcholine (1-16:1, 2-16:1)  (mitochondrial membrane)
   Genes: TAZ1

12416. MLCL (2-16:1, 3-18:1, 4-16:1):PC (1-18:0, 2-16:1) acyltransferase, mitochondrial membrane (r_2646_fwd)
   monolysocardiolipin (2-16:1, 3-18:1, 4-16:1) + phosphatidylcholine (1-18:0, 2-16:1) -> cardiolipin (1-16:1, 2-16:1, 3-18:1, 4-16:1) + 1-acylglycerophosphocholine (18:0)  (mitochondrial membrane)
   Genes: TAZ1

12417. MLCL (2-16:1, 3-18:1, 4-16:1):PC (1-18:0, 2-16:1) acyltransferase, mitochondrial membrane (r_2646_rvs)
   cardiolipin (1-16:1, 2-16:1, 3-18:1, 4-16:1) + 1-acylglycerophosphocholine (18:0) -> monolysocardiolipin (2-16:1, 3-18:1, 4-16:1) + phosphatidylcholine (1-18:0, 2-16:1)  (mitochondrial membrane)
   Genes: TAZ1

12418. MLCL (2-16:1, 3-18:1, 4-16:1):PC (1-18:1, 2-16:1) acyltransferase, mitochondrial membrane (r_2647_fwd)
   monolysocardiolipin (2-16:1, 3-18:1, 4-16:1) + phosphatidylcholine (1-18:1, 2-16:1) -> cardiolipin (1-16:1, 2-16:1, 3-18:1, 4-16:1) + 1-acylglycerophosphocholine (18:1)  (mitochondrial membrane)
   Genes: TAZ1

12419. MLCL (2-16:1, 3-18:1, 4-16:1):PC (1-18:1, 2-16:1) acyltransferase, mitochondrial membrane (r_2647_rvs)
   cardiolipin (1-16:1, 2-16:1, 3-18:1, 4-16:1) + 1-acylglycerophosphocholine (18:1) -> monolysocardiolipin (2-16:1, 3-18:1, 4-16:1) + phosphatidylcholine (1-18:1, 2-16:1)  (mitochondrial membrane)
   Genes: TAZ1

12420. MLCL (2-16:1, 3-18:1, 4-16:1):PC (1-16:0, 2-18:1) acyltransferase, mitochondrial membrane (r_2648_fwd)
   monolysocardiolipin (2-16:1, 3-18:1, 4-16:1) + phosphatidylcholine (1-16:0, 2-18:1) -> cardiolipin (1-18:1, 2-16:1, 3-18:1, 4-16:1) + 1-acylglycerophosphocholine (16:0)  (mitochondrial membrane)
   Genes: TAZ1

12421. MLCL (2-16:1, 3-18:1, 4-16:1):PC (1-16:1, 2-18:1) acyltransferase, mitochondrial membrane (r_2649_rvs)
   cardiolipin (1-18:1, 2-16:1, 3-18:1, 4-16:1) + 1-acylglycerophosphocholine (16:1) -> monolysocardiolipin (2-16:1, 3-18:1, 4-16:1) + phosphatidylcholine (1-16:1, 2-18:1)  (mitochondrial membrane)
   Genes: TAZ1

12422. MLCL (2-16:1, 3-18:1, 4-16:1):PC (1-16:1, 2-18:1) acyltransferase, mitochondrial membrane (r_2649_fwd)
   monolysocardiolipin (2-16:1, 3-18:1, 4-16:1) + phosphatidylcholine (1-16:1, 2-18:1) -> cardiolipin (1-18:1, 2-16:1, 3-18:1, 4-16:1) + 1-acylglycerophosphocholine (16:1)  (mitochondrial membrane)
   Genes: TAZ1

12423. MLCL (2-16:1, 3-18:1, 4-16:1):PC (1-18:0, 2-18:1) acyltransferase, mitochondrial membrane (r_2650_rvs)
   cardiolipin (1-18:1, 2-16:1, 3-18:1, 4-16:1) + 1-acylglycerophosphocholine (18:0) -> monolysocardiolipin (2-16:1, 3-18:1, 4-16:1) + phosphatidylcholine (1-18:0, 2-18:1)  (mitochondrial membrane)
   Genes: TAZ1

12424. MLCL (2-16:1, 3-18:1, 4-16:1):PC (1-18:0, 2-18:1) acyltransferase, mitochondrial membrane (r_2650_fwd)
   monolysocardiolipin (2-16:1, 3-18:1, 4-16:1) + phosphatidylcholine (1-18:0, 2-18:1) -> cardiolipin (1-18:1, 2-16:1, 3-18:1, 4-16:1) + 1-acylglycerophosphocholine (18:0)  (mitochondrial membrane)
   Genes: TAZ1

12425. MLCL (2-16:1, 3-18:1, 4-16:1):PC (1-18:1, 2-18:1) acyltransferase, mitochondrial membrane (r_2651_rvs)
   cardiolipin (1-18:1, 2-16:1, 3-18:1, 4-16:1) + 1-acylglycerophosphocholine (18:1) -> monolysocardiolipin (2-16:1, 3-18:1, 4-16:1) + phosphatidylcholine (1-18:1, 2-18:1)  (mitochondrial membrane)
   Genes: TAZ1

12426. MLCL (2-16:1, 3-18:1, 4-16:1):PC (1-18:1, 2-18:1) acyltransferase, mitochondrial membrane (r_2651_fwd)
   monolysocardiolipin (2-16:1, 3-18:1, 4-16:1) + phosphatidylcholine (1-18:1, 2-18:1) -> cardiolipin (1-18:1, 2-16:1, 3-18:1, 4-16:1) + 1-acylglycerophosphocholine (18:1)  (mitochondrial membrane)
   Genes: TAZ1

12427. MLCL (1-18:1, 2-16:1, 4-16:1):PC (1-16:0, 2-18:1) acyltransferase, mitochondrial membrane (r_2768_rvs)
   cardiolipin (1-18:1, 2-16:1, 3-18:1, 4-16:1) + 1-acylglycerophosphocholine (16:0) -> monolysocardiolipin (1-18:1, 2-16:1, 4-16:1) + phosphatidylcholine (1-16:0, 2-18:1)  (mitochondrial membrane)
   Genes: TAZ1

12428. MLCL (1-18:1, 2-16:1, 4-16:1):PC (1-16:1, 2-18:1) acyltransferase, mitochondrial membrane (r_2769_fwd)
   monolysocardiolipin (1-18:1, 2-16:1, 4-16:1) + phosphatidylcholine (1-16:1, 2-18:1) -> cardiolipin (1-18:1, 2-16:1, 3-18:1, 4-16:1) + 1-acylglycerophosphocholine (16:1)  (mitochondrial membrane)
   Genes: TAZ1